Benzoate degradation in Lactobacillus rhamnosus GG, ATCC 53103
Subsystem of AGORA 1.03 Lactobacillus rhamnosus GG, ATCC 53103, a genome-scale metabolic model of Lactobacillus rhamnosus GG, ATCC 53103. It holds 3 reactions and 5 genes.

1. 4-oxalocrotonate tautomerase
   2-Hydroxymuconate <=> 4-Oxalocrotonate  (cytosol)
   Genes: 568703.33.peg.1506

2. 4-carboxymuconolactone decarboxylase, EC 4.1.1.44
   2-Carboxy-2,5-dihydro-5-oxofuran-2-acetate + H+ => 5-Oxo-4,5-dihydrofuran-2-acetate + CO2  (cytosol)
   Genes: 568703.33.peg.1224 or 568703.33.peg.1344 or 568703.33.peg.1225

3. muconate cycloisomerase, EC 5.5.1.1
   cis,cis-Muconate + H+ <=> mucolactone  (cytosol)
   Genes: 568703.33.peg.529